Aminosugar metabolism in Enterobacter asburiae LF7a
Subsystem of AGORA 1.03 Enterobacter asburiae LF7a, a genome-scale metabolic model of Enterobacter asburiae LF7a. It holds 17 reactions and 17 genes.

1. N-Acetylneuraminate lyase (ACNML), EC 4.1.3.3
   N-acetylneuraminate => N-acetyl-D-mannosamine + pyruvate  (cytosol)
   Genes: g.27062.CDS.4533 or g.27062.CDS.4533

2. N-Acetyl-D-Mannosamine Kinase (AMANK), EC 2.7.1.60
   N-acetyl-D-mannosamine + ATP => N-acetyl-D-mannosamine 6-phosphate(2-) + ADP + H+  (cytosol)
   Genes: g.27062.CDS.4167

3. N-acetylmannosamine 6-phosphate epimerase (AMANAPEr), EC 5.1.3.9
   N-acetyl-D-mannosamine 6-phosphate(2-) <=> N-acetyl-D-glucosamine 6-phosphate(2-)  (cytosol)
   Genes: g.27062.CDS.4089

4. Phosphoacetylglucosamine Mutase (ACGAMPM), EC 5.4.2.3
   N-acetyl-D-glucosamine 6-phosphate(2-) <=> N-Acetyl-D-glucosamine 1-phosphate  (cytosol)
   Genes: g.27062.CDS.120

5. UDP-N-Acetylglucosamine Diphosphorylase (UAGDP), EC 2.7.7.23
   N-Acetyl-D-glucosamine 1-phosphate + H+ + UTP => Diphosphate + UDP-N-acetyl-alpha-D-glucosamine(2-)  (cytosol)
   Genes: 640513.3.peg.4583

6. UDP-N-acetylglucosamine 2-epimerase (UAG2E), EC 5.1.3.14
   UDP-N-acetyl-alpha-D-glucosamine(2-) <=> UDP-N-acetyl-D-mannosamine  (cytosol)
   Genes: g.27062.CDS.4254

7. UDP-N-acetyl-D-glucosamine 2-epimerase (Hydrolysis) (UAG2EMA), EC 3.2.1.183, 5.1.3.14, 5.1.3.7
   H2O + UDP-N-acetyl-alpha-D-glucosamine(2-) <=> N-acetyl-D-mannosamine + H+ + UDP  (cytosol)
   Genes: g.27062.CDS.4254

8. UDP-N-Acetylglucosamine 4-Epimerase (UAG4E), EC 5.1.3.2, 5.1.3.7
   UDP-N-acetyl-alpha-D-glucosamine(2-) <=> UDP-N-acetyl-D-galactosamine(2-)  (cytosol)
   Genes: g.27062.CDS.1816 or (g.27062.CDS.1816 or g.27062.CDS.220)

9. UDP-N-acetylglucosamine acyltransferase (UAGAAT), EC 2.3.1.129
   (R)-3-Hydroxytetradecanoyl-[acyl-carrier protein] + UDP-N-acetyl-alpha-D-glucosamine(2-) <=> acyl carrier protein + UDP-3-O-(3-hydroxytetradecanoyl)-N-acetylglucosamine  (cytosol)
   Genes: g.27062.CDS.449

10. UDP-N-acetylglucosamine 1-carboxyvinyltransferase (EC 2.5.1.7) (UAGCVT_r)
   Phosphoenolpyruvate + UDP-N-acetyl-alpha-D-glucosamine(2-) <=> phosphate + UDP-N-acetyl-3-O-(1-carboxyvinyl)-D-glucosamine  (cytosol)
   Genes: g.27062.CDS.4013

11. N-Acetylglucosamine-6-Phosphate Deacetylase (AGDC), EC 3.5.1.25
   N-acetyl-D-glucosamine 6-phosphate(2-) + H2O => acetate + D-Glucosamine 6-phosphate  (cytosol)
   Genes: g.27062.CDS.3437 or g.27062.CDS.1888

12. Glucosamine-6-Phosphate Deaminase (G6PDA), EC 3.5.99.6
   D-Glucosamine 6-phosphate + H2O => D-Fructose 6-phosphate + Ammonium  (cytosol)
   Genes: g.27062.CDS.1908

13. Glutamine-Fructose-6-Phosphate Transaminase (GF6PTA), EC 2.6.1.16
   D-Fructose 6-phosphate + L-glutamine => D-Glucosamine 6-phosphate + L-glutamate(1-)  (cytosol)
   Genes: 640513.3.peg.4584

14. Hexosaminidase (AHEXASE3), EC 3.2.1.52
   N,N-diacetylchitobiose + H2O <=> 2 N-acetyl-D-glucosamine  (cytosol)
   Genes: g.27062.CDS.649

15. N-Acetylglucosamine Kinase (ACGAMK), EC 2.7.1.59
   N-acetyl-D-glucosamine + ATP => N-acetyl-D-glucosamine 6-phosphate(2-) + ADP + H+  (cytosol)

16. CDPglucose 4,6-hydro-lyase (CDPGHL)
   CDPglucose => CDP-4-dehydro-6-deoxy-D-glucose + H2O  (cytosol)
   Genes: g.27062.CDS.1470

17. Hexokinase (D-Glucosamine:ATP) (HEX10), EC 2.7.1.1, 2.7.1.8
   ATP + D-Glucosamine => ADP + D-Glucosamine 6-phosphate + H+  (cytosol)
   Genes: g.27062.CDS.3937

Genes: g.27062.CDS.120, g.27062.CDS.4533, g.27062.CDS.3437, g.27062.CDS.1888, g.27062.CDS.649, g.27062.CDS.4089, g.27062.CDS.4167, g.27062.CDS.1470, g.27062.CDS.1908, 640513.3.peg.4584, g.27062.CDS.3937, g.27062.CDS.4254, g.27062.CDS.1816, g.27062.CDS.220, g.27062.CDS.449, g.27062.CDS.4013, 640513.3.peg.4583